One subsystem of AGORA2 Sarcina nov ERR1203932, a genome-scale metabolic model of Sarcina nov ERR1203932, version 2.01: 14 reactions and 17 genes.

1. L-methionine-S-oxide reductase, reversible, EC 1.8.4.13, 1.8.4.14
   L-Methionine Sulfoxide + Reduced thioredoxin ⇌ H2O + L-methionine + Oxidized thioredoxin  (cytosol)
   Genes: ERR1203932.contigs.RAST.CDS.847

2. Methionine Adenosyltransferase, EC 2.5.1.6
   ATP + H2O + L-methionine → S-Adenosyl-L-methionine + phosphate + Diphosphate  (cytosol)
   Genes: ERR1203932.contigs.RAST.CDS.2345

3. S-Adenosyl-L-methionine DNA cytosine-5--methyltransferase
   S-Adenosyl-L-methionine + DNA cytosine → S-Adenosyl-L-homocysteine + DNA 5-methylcytosine + H+  (cytosol)
   Genes: ERR1203932.contigs.RAST.CDS.338

4. Adenosylhomocysteinase, EC 3.3.1.1
   S-Adenosyl-L-homocysteine + H2O ⇌ Adenosine + L-homocysteine  (cytosol)
   Genes: ERR1203932.contigs.RAST.CDS.1602

5. Cystathionine Beta-Synthase, EC 4.2.1.22
   L-homocysteine + L-serine → L-cystathionine + H2O  (cytosol)
   Genes: ERR1203932.contigs.RAST.CDS.336

6. Cystathionine G-Lyase, EC 4.4.1.1
   L-cystathionine + H2O → 2-Oxobutanoate + L-cysteine + Ammonium  (cytosol)
   Genes: ERR1203932.contigs.RAST.CDS.337

7. Cysteine Desulfhydrase, EC 4.4.1.1
   L-cysteine + H2O → Hydrogen sulfide + Ammonium + Pyruvate  (cytosol)
   Genes: ERR1203932.contigs.RAST.CDS.337

8. cysteine synthase, EC 2.5.1.47
   O-Acetyl-L-serine + Hydrogen sulfide → Acetate + L-cysteine + H+  (cytosol)
   Genes: ERR1203932.contigs.RAST.CDS.1477

9. cysteine synthase (Thiosulfate), EC 2.5.1.47
   O-Acetyl-L-serine + Reduced thioredoxin + thiosulfate(2-) ⇌ Acetate + L-cysteine + H+ + Sulfite + Oxidized thioredoxin  (cytosol)
   Genes: ERR1203932.contigs.RAST.CDS.1477

10. 5-MethyltetrahydrofolateL-homocysteine S-methyltransferase, EC 2.1.1.13
   5-Methyltetrahydrofolate + L-homocysteine ⇌ H+ + L-methionine + 5,6,7,8-Tetrahydrofolate  (cytosol)
   Genes: ERR1203932.contigs.RAST.CDS.1328

11. S-adenosylhomocysteine nucleosidase reversible, EC 3.2.2.9
   S-Adenosyl-L-homocysteine + H2O ⇌ Adenine + S-Ribosyl-L-homocysteine  (cytosol)
   Genes: (ERR1203932.contigs.RAST.CDS.540 or ERR1203932.contigs.RAST.CDS.2192) and (ERR1203932.contigs.RAST.CDS.540 or ERR1203932.contigs.RAST.CDS.2192)

12. S-ribosylhomocysteine cleavage enzyme, EC 4.4.1.21
   S-Ribosyl-L-homocysteine → 4,5-dihydroxy-2,3-pentanedione + L-homocysteine  (cytosol)
   Genes: ERR1203932.contigs.RAST.CDS.335

13. Serine acetyltransferase (EC 2.3.1.30)
   Acetyl-CoA + L-serine → O-Acetyl-L-serine + CoA  (cytosol)
   Genes: ERR1203932.contigs.RAST.CDS.1478 or ERR1203932.contigs.RAST.CDS.147

14. L-Serine Ammonia-Lyase Ec:4.3.1.17
   L-serine → Ammonium + Pyruvate  (cytosol)
   Genes: (ERR1203932.contigs.RAST.CDS.610 or ERR1203932.contigs.RAST.CDS.2130) and (ERR1203932.contigs.RAST.CDS.2129 or ERR1203932.contigs.RAST.CDS.611)

Genes: ERR1203932.contigs.RAST.CDS.1602, ERR1203932.contigs.RAST.CDS.540, ERR1203932.contigs.RAST.CDS.2192, ERR1203932.contigs.RAST.CDS.338, ERR1203932.contigs.RAST.CDS.337, ERR1203932.contigs.RAST.CDS.1477, ERR1203932.contigs.RAST.CDS.336, ERR1203932.contigs.RAST.CDS.2345, ERR1203932.contigs.RAST.CDS.847, ERR1203932.contigs.RAST.CDS.1328, ERR1203932.contigs.RAST.CDS.335, ERR1203932.contigs.RAST.CDS.1478, ERR1203932.contigs.RAST.CDS.147, ERR1203932.contigs.RAST.CDS.610, ERR1203932.contigs.RAST.CDS.2130, ERR1203932.contigs.RAST.CDS.2129, ERR1203932.contigs.RAST.CDS.611

Subsystem: Methionine and cysteine metabolism